De Novo Triacylglycerol Biosynthesis TG(20:0/18:2(9Z,12Z)/20:3(5Z,8Z,11Z)) (SMP0152839, PW154508)

Organism: Bos taurus
Category: Metabolite Pathway / Metabolic
Propagated by homology from SMP0019211

Description
A triglyceride (TG, triacylglycerol, TAG, or triacylglyceride) is an ester derived from glycerol and three fatty acids. Triglycerides are the main constituents of body fat in humans and other animals, as well as vegetable fat. They are also present in the blood to enable the bidirectional transference of adipose fat and blood glucose from the liver, and are a major component of human skin oils. (Wikipedia) De novo biosynthesis of triglycerides is also known as the phosphatidic acid pathway, and it is mainly associated with the liver and adipose tissue. All membrane-localized enzymes are coloured dark green in the image. First, dihydroxyacetone phosphate (or glycerone phosphate) from glycolysis is used by the cytosolic enzyme glycerol-3-phosphate dehydrogenase [NAD(+)] to synthesize sn-glycerol 3-phosphate. Second, the mitochondrial outer membrane enzyme glycerol-3-phosphate acyltransferase esterifies an acyl-group to the sn-1 position of sn-glycerol 3-phosphate to form 1-acyl-sn-glycerol 3-phosphate (lysophosphatidic acid or LPA). The next three steps are localized to the endoplasmic reticulum membrane. The enzyme 1-acyl-sn-glycerol-3-phosphate acyltransferase converts LPA into phosphatidic acid (1,2-diacyl-sn-glycerol 3-phosphate) by esterifying an acyl-group to the sn-2 position of the glycerol backbone. Next, magnesium-dependent phosphatidate phosphatase catalyzes the conversion of phosphatidic acid into diacylglycerol. Last, the enzyme diacylglycerol O-acyltransferase synthesizes triacylglycerol from diacylglycerol and a fatty acyl-CoA.

Reactions among these elements
1. Dihydroxyacetone phosphate + NADH => Glycerol 3-phosphate + NAD; enzyme: Glycerol-3-phosphate dehydrogenase [NAD(+)], cytoplasmic (GPD1)
2. Eicosanoyl-CoA + Glycerol 3-phosphate => Coenzyme A + LysoPA(20:0/0:0); enzyme: Glycerol-3-phosphate acyltransferase (GNPAT)
3. LysoPA(20:0/0:0) + Linoleoyl-CoA => Coenzyme A + PA(20:0/18:2(9Z,12Z)); enzyme: 1-Acyl-sn-glycerol-3-phosphate acyltransferase
4. PA(20:0/18:2(9Z,12Z)) + Water => DG(20:0/18:2(9Z,12Z)/0:0) + Phosphate; enzyme: Phosphatidate phosphatase
5. DG(20:0/18:2(9Z,12Z)/0:0) + Meadoyl-CoA => TG(20:0/18:2(9Z,12Z)/20:3(5Z,8Z,11Z)) + Coenzyme A; enzyme: Diacylglycerol O-acyltransferase

Proteins
Glycerol-3-phosphate dehydrogenase [NAD(+)], cytoplasmic (GPD1, Q5EA88)

Metabolites
Coenzyme A; DG(20:0/18:2(9Z,12Z)/0:0); Dihydroxyacetone phosphate; Eicosanoyl-CoA; Glycerol 3-phosphate; Hydrogen Ion; Linoleoyl-CoA; LysoPA(20:0/0:0); Meadoyl-CoA; NAD; NADH; PA(20:0/18:2(9Z,12Z)); Phosphate; TG(20:0/18:2(9Z,12Z)/20:3(5Z,8Z,11Z)); Water

References
PMID 16305752, PMID 16276094, PMID 11860120, PMID 19393038, PMID 11827942, PMID 12077321